L_lactis_NZ9000 (DriesClose/Validation-PaRMMoSaHN): sucrose biosynthesis II
Organism: an organism or community that the file does not name
20 reactions and 6 genes.

1. D-Ribose 1,5-phosphomutase, EC 5.4.2.7, 2.7.5.6
   Ribose 1-phosphate ⇌ ribose-5-phosphate  (cytosol)
   Genes: KDHFCO_08300
   MetaNetX MNXR106810

2. ATP:beta-D-glucose 6-phosphotransferase, EC 2.7.1.1, 2.7.1.2
   beta-D-Glucose + ATP → H+ + ADP + beta-D-Glucose 6-phosphate  (cytosol)
   Genes: KDHFCO_11945
   KEGG R01600; MetaNetX MNXR107081

3. alpha-D-Glucose 6-phosphate ketol-isomerase, EC 5.3.1.9
   D-glucose-6-phosphate ⇌ beta-D-Glucose 6-phosphate  (cytosol)
   Genes: KDHFCO_12730

4. beta-D-Glucose 6-phosphate ketol-isomerase, EC 5.3.1.9
   beta-D-Glucose 6-phosphate ⇌ D-fructose-6-phosphate  (cytosol)
   Genes: KDHFCO_12730

5. D-glucose-6-phosphate aldose-ketose-isomerase, EC 5.3.1.9
   D-glucose-6-phosphate ⇌ D-fructose-6-phosphate  (cytosol)
   Genes: KDHFCO_12730
   KEGG R00771; MetaNetX MNXR106678

6. alpha-D-glucose 1,6-phosphomutase, EC 5.4.2.2, 2.7.5.1
   Glucose-1-phosphate ⇌ beta-D-Glucose 6-phosphate  (cytosol)

7. alpha-D-Hexose 1-phosphate 1,6-phosphomutase, EC 5.4.2.2, 2.7.5.1
   alpha-D-Hexose 1-phosphate ⇌ alpha-D-Hexose 6-phosphate  (cytosol)
   KEGG R03319; MetaNetX MNXR108091

8. 1,4-alpha-D-Glucan:orthophosphate alpha-D-glucosyltransferase, EC 2.4.1.1
   Phosphate + Starch → Glucose-1-phosphate + Amylose  (cytosol)
   Genes: KDHFCO_09675

9. UTP:alpha-D-glucose-1-phosphate uridylyltransferase, EC 2.7.7.64, 2.7.7.9
   UTP + Glucose-1-phosphate ⇌ PPi + UDP-glucose  (cytosol)
   Genes: KDHFCO_05835
   MetaNetX MNXR100022

10. alpha-D-Glucose 1-phosphate 1,6-phosphomutase, EC 5.4.2.2, 2.7.5.1
   Glucose-1-phosphate ⇌ D-glucose-6-phosphate  (cytosol)
   KEGG R08639; MetaNetX MNXR102548

11. glycogen phosphorylase, EC 2.4.1.1
   Phosphate + branching glycogen ⇌ Glucose-1-phosphate + glycogen(n-1)branch  (cytosol)
   Genes: KDHFCO_09675

12. Amylomaltase (maltotriose), EC 2.4.1.25, 2.4.1.3
   Maltose + Amylotriose ⇌ D-Glucose + Maltotetraose  (cytosol)
   Genes: KDHFCO_03925
   MetaNetX MNXR95800

13. ATP:D-glucose 6-phosphotransferase, EC 2.7.1.1, 2.7.1.2
   D-Glucose + ATP → H+ + ADP + D-glucose-6-phosphate  (cytosol)
   Genes: KDHFCO_11945
   KEGG R00299; MetaNetX MNXR100612

14. Amylomaltase (maltotetraose), EC 2.4.1.25, 2.4.1.3
   Maltose + Maltotetraose ⇌ D-Glucose + Maltopentaose  (cytosol)
   Genes: KDHFCO_03925
   MetaNetX MNXR95801

15. Amylomaltase (maltopentaose), EC 2.4.1.25, 2.4.1.3
   Maltose + Maltopentaose ⇌ D-Glucose + Maltohexaose  (cytosol)
   Genes: KDHFCO_03925
   MetaNetX MNXR95802

16. Amylomaltase (maltohexaose), EC 2.4.1.25, 2.4.1.3
   Maltose + Maltohexaose ⇌ D-Glucose + Maltoheptaose  (cytosol)
   Genes: KDHFCO_03925
   MetaNetX MNXR95803

17. D-Ribose 1,5-phosphomutase, EC 5.4.2.7, 2.7.5.6
   Ribose 1-phosphate ⇌ alpha-D-Ribose 5-phosphate  (cytosol)
   Genes: KDHFCO_08300

18. ATP:alpha-D-glucose 6-phosphotransferase, EC 2.7.1.1, 2.7.1.2
   ATP + ALPHA-D-GLUCOSE → H+ + ADP + 6-O-phosphonato-alpha-D-glucopyranose  (cytosol)
   Genes: KDHFCO_11945

19. alpha-D-Glucose 6-phosphate ketol-isomerase, EC 5.3.1.9
   6-O-phosphonato-alpha-D-glucopyranose ⇌ 6-O-phosphonato-beta-D-fructofuranose  (cytosol)
   Genes: KDHFCO_12730

20. R06185, EC 2.4.1.1
   Phosphate + Dextrin → Glucose-1-phosphate + Amylose  (cytosol)
   Genes: KDHFCO_09675

Genes: KDHFCO_05835, KDHFCO_11945, KDHFCO_12730, KDHFCO_08300, KDHFCO_09675, KDHFCO_03925